Alternate Carbon Metabolism in an organism or community that the file does not name
Subsystem of ModelinRefCondition_met_L_c (bgoli/cbmpy-dev), a genome-scale metabolic model of an organism or community that the file does not name. It holds 19 reactions.
The model file names no subsystems; reactions are grouped by the subsystem or pathway that their identifiers have in BiGG, VMH, KEGG or MetaCyc, so a group may be only a fragment of its pathway.

1. UDPglucose--hexose-1-phosphate uridylyltransferase, EC 2.7.7.12
   alpha-D-Galactose 1-phosphate + UDPglucose <=> UDPgalactose + D-Glucose 1-phosphate  (cytosol)

2. phosphoglucomutase, EC 5.4.2.2, 5.4.2.5, 5.4.2.8
   D-Glucose 1-phosphate <=> D-Glucose 6-phosphate  (cytosol)

3. UDPglucose 4-epimerase, EC 5.1.3.2
   UDPglucose <=> UDPgalactose  (cytosol)

4. lacaldehyde reductase (S-propane-1,2-diol forming), EC 1.1.1.77
   H+ + NADH + L-Lactaldehyde <=> NAD+ + (S)-Propane-1,2-diol  (cytosol)

5. D-fructokinase // D-fructose(D-mannose)kinase // fructokinase // fructokinase (phosphorylating), EC 2.7.1.1, 2.7.1.4
   ATP + D-Fructose => ADP + H+ + D-Fructose 6-phosphate  (cytosol)

6. mannose-6-phosphate isomerase, EC 5.3.1.8
   D-Mannose 6-phosphate <=> D-Fructose 6-phosphate  (cytosol)

7. phosphopentomutase, EC 5.4.2, 5.4.2.2, 5.4.2.7
   alpha-D-Ribose 1-phosphate <=> alpha-D-Ribose 5-phosphate  (cytosol)

8. Phosphoglycolate phosphatase, EC 3.1.3.18
   H2O + 2-Phosphoglycolate => Phosphate + Glycolate  (cytosol)

9. phosphomannomutase, EC 5.4.2.8
   D-Mannose 1-phosphate <=> D-Mannose 6-phosphate  (cytosol)

10. Deoxyribokinase, EC 2.7.1.15
   ATP + Deoxyribose => ADP + H+ + 2-Deoxy-D-ribose 5-phosphate  (cytosol)

11. deoxyribose-phosphate aldolase, EC 4.1.2.4
   2-Deoxy-D-ribose 5-phosphate => Acetaldehyde + Glyceraldehyde 3-phosphate  (cytosol)

12. alcohol dehydrogenase (glycerol), EC 1.1.1.21, 1.1.1.72
   H+ + NADH + D-Glyceraldehyde <=> NAD+ + Glycerol  (cytosol)

13. Glycerol dehydrogenase, EC 1.1.1.6
   NAD+ + Glycerol => H+ + NADH + Dihydroxyacetone  (cytosol)

14. glycerol kinase, EC 2.7.1.30
   ATP + Glycerol => ADP + H+ + Glycerol 3-phosphate  (cytosol)

15. glycerol-3-phosphate dehydrogenase (NAD), EC 1.1.1.94
   NAD+ + Glycerol 3-phosphate <=> H+ + NADH + Dihydroxyacetone phosphate  (cytosol)

16. Phosphofructokinase (2), EC 2.7.1.11, 2.7.1.144, 2.7.1.56
   ATP + D-Tagatose 6-phosphate => ADP + H+ + D-Tagatose 1,6-biphosphate  (cytosol)

17. Cytidine hydrolase, EC 3.2.2.3, 3.2.2.8
   H2O + Cytidine => Cytosine + D-Ribose  (cytosol)

18. ribokinase, EC 2.7.1.15
   ATP + D-Ribose => ADP + H+ + alpha-D-Ribose 5-phosphate  (cytosol)

19. tartronate semialdehyde reductase, EC 1.1.1, 1.1.1.60
   H+ + NADH + 2-Hydroxy-3-oxopropanoate <=> NAD+ + (R)-Glycerate  (cytosol)